Lactobacillus acetotolerans strain UBA4840 (Tjmoutinho/Lactobacillus): Terpenoid backbone biosynthesis
Organism: Lactobacillus acetotolerans
9 reactions and 7 genes.
The model file names no subsystems; reactions are grouped by the subsystem or pathway that their identifiers have in BiGG, VMH, KEGG or MetaCyc, so a group may be only a fragment of its pathway.

reaction | equation | compartment | EC | gene rule | PMID
ATP:(R)-mevalonate 5-phosphotransferase | ATP + Mevalonic acid <=> ADP + H+ + 5-phosphomevalonate | cytosol | 2.7.1.36 | 1600_._18_._peg_._506 | -
ATP:(R)-5-phosphomevalonate phosphotransferase | ATP + H+ + 5-phosphomevalonate <=> ADP + 5-diphosphomevalonate | cytosol | 2.7.4.2 | 1600_._18_._peg_._508 | -
ATP:(R)-5-diphosphomevalonate carboxy-lyase (adding ATP; isopentenyl-diphosphate-forming) | ATP + 5-diphosphomevalonate => ADP + Phosphate + CO2 + Isopentenyldiphosphate | cytosol | 4.1.1.33 | 1600_._18_._peg_._507 | -
Isopentenyl-diphosphate delta3-delta2-isomerase | Isopentenyldiphosphate <=> DMAPP | cytosol | 5.3.3.2 | 1600_._18_._peg_._509 | -
Dimethylallyl-diphosphate:isopentenyl-diphosphate | Isopentenyldiphosphate + DMAPP => PPi + H+ + Geranyldiphosphate | cytosol | 2.5.1.1 | 1600_._18_._peg_._175 | -
Geranyl-diphosphate:isopentenyl-diphosphate geranyltrans-transferase | Isopentenyldiphosphate + Geranyldiphosphate => PPi + H+ + Farnesyldiphosphate | cytosol | 2.5.1.10 | 1600_._18_._peg_._175 or 1600_._18_._peg_._175 | -
Undecaprenyl diphosphate synthase | 8 Isopentenyldiphosphate + Farnesyldiphosphate <=> 8 PPi + 8 H+ + Bactoprenyl diphosphate | cytosol | 2.5.1.31 | 1600_._18_._peg_._98 | -
(2E,6E)-farnesyl-diphosphate:isopentenyl-diphosphate farnesyltranstransferase (adding 3 isopentenyl units) | 3 Isopentenyldiphosphate + Farnesyldiphosphate => 3 PPi + 3 H+ + all-trans-Hexaprenyl diphosphate | cytosol | 2.5.1.83 | - | -
(R)-Mevalonate:NAD+ oxidoreductase (CoA-acetylating) | 2 NAD + CoA + Mevalonic acid <=> 2 NADH + 2 H+ + HMG-CoA | cytosol | 1.1.1.88 | 1600_._18_._peg_._411 | -